Reactions with no subsystem in an organism or community that the file does not name
Subsystem of Pseudomonas_A_stutzeri_MAG_01_testmultiplegenomes (TheMEMOLab/SalmonMicrobialGenomeAtlas_SMGA), a genome-scale metabolic model of an organism or community that the file does not name. It holds 23 reactions and 46 genes.

- ADP [cytosol] + 4 H+ [extracellular space] + phosphate [cytosol] <=> ATP [cytosol] + H2O [cytosol] + 3 H+ [cytosol]. ATP synthase (four protons for one ATP) (EC 3.6.3.14), encoded by Pseudomonas_A_stutzeri_MAG_01__testmultiplegenomes.RAST.CDS.3832 or Pseudomonas_A_stutzeri_MAG_01__testmultiplegenomes.RAST.CDS.3831 or (Pseudomonas_A_stutzeri_MAG_01__testmultiplegenomes.RAST.CDS.3836 and Pseudomonas_A_stutzeri_MAG_01__testmultiplegenomes.RAST.CDS.3833 and Pseudomonas_A_stutzeri_MAG_01__testmultiplegenomes.RAST.CDS.3835 and Pseudomonas_A_stutzeri_MAG_01__testmultiplegenomes.RAST.CDS.3829 and Pseudomonas_A_stutzeri_MAG_01__testmultiplegenomes.RAST.CDS.3837 and Pseudomonas_A_stutzeri_MAG_01__testmultiplegenomes.RAST.CDS.3834) or Pseudomonas_A_stutzeri_MAG_01__testmultiplegenomes.RAST.CDS.3830.
- 2 Ferrocytochrome C + 2 H+ + 0.5 O2 => 2 Ferricytochrome c + H2O in the cytosol. cytochrome-c oxidase (2 protons), encoded by (Pseudomonas_A_stutzeri_MAG_01__testmultiplegenomes.RAST.CDS.4142 or Pseudomonas_A_stutzeri_MAG_01__testmultiplegenomes.RAST.CDS.3865) or (Pseudomonas_A_stutzeri_MAG_01__testmultiplegenomes.RAST.CDS.4143 or Pseudomonas_A_stutzeri_MAG_01__testmultiplegenomes.RAST.CDS.3862) or (Pseudomonas_A_stutzeri_MAG_01__testmultiplegenomes.RAST.CDS.4143 or Pseudomonas_A_stutzeri_MAG_01__testmultiplegenomes.RAST.CDS.3864).
- 2 Ferrocytochrome C [cytosol] + 6 H+ [cytosol] + 0.5 O2 [cytosol] => 2 Ferricytochrome c [cytosol] + H2O [cytosol] + 4 H+ [extracellular space]. cytochrome-c oxidase (H+/e- = 2) (EC 1.9.3.1), encoded by (Pseudomonas_A_stutzeri_MAG_01__testmultiplegenomes.RAST.CDS.3865 or Pseudomonas_A_stutzeri_MAG_01__testmultiplegenomes.RAST.CDS.4142) and (Pseudomonas_A_stutzeri_MAG_01__testmultiplegenomes.RAST.CDS.4143 or Pseudomonas_A_stutzeri_MAG_01__testmultiplegenomes.RAST.CDS.3864) and (Pseudomonas_A_stutzeri_MAG_01__testmultiplegenomes.RAST.CDS.3862 or Pseudomonas_A_stutzeri_MAG_01__testmultiplegenomes.RAST.CDS.4143).
- 3 (2,3-Dihydroxybenzoyl)adenylate + 3 L-seryl-AMP => 6 AMP + Enterochelin + 9 H+ in the cytosol. enterochelin synthase, encoded by Pseudomonas_A_stutzeri_MAG_01__testmultiplegenomes.RAST.CDS.3893.
- Formate [cytosol] + 3 H+ [cytosol] + Ubiquinone-8 [cytosol] => CO2 [cytosol] + 2 H+ [extracellular space] + Ubiquinol-8 [cytosol]. formate dehydrogenase (quinone-8: 2 protons) (EC 1.2.2.1), encoded by (Pseudomonas_A_stutzeri_MAG_01__testmultiplegenomes.RAST.CDS.4362 or Pseudomonas_A_stutzeri_MAG_01__testmultiplegenomes.RAST.CDS.749 or Pseudomonas_A_stutzeri_MAG_01__testmultiplegenomes.RAST.CDS.750 or Pseudomonas_A_stutzeri_MAG_01__testmultiplegenomes.RAST.CDS.4361) and (Pseudomonas_A_stutzeri_MAG_01__testmultiplegenomes.RAST.CDS.4360 or Pseudomonas_A_stutzeri_MAG_01__testmultiplegenomes.RAST.CDS.748) and (Pseudomonas_A_stutzeri_MAG_01__testmultiplegenomes.RAST.CDS.4359 or Pseudomonas_A_stutzeri_MAG_01__testmultiplegenomes.RAST.CDS.747).
- Reduced FMN + Isethionic acid + O2 => FMN + glycolaldehyde + H2O + H+ + Sulfite in the cytosol. FMNH2-dependent monooxygenase (EC 1.14.14.5), encoded by Pseudomonas_A_stutzeri_MAG_01__testmultiplegenomes.RAST.CDS.1881.
- 0.00280616 10-Formyltetrahydrofolate + 0.00280616 2-Demethylmenaquinone 8 + 0.00280616 5-Methyltetrahydrofolate + 0.00280616 acyl carrier protein + 0.0250106 Peptidoglycan polymer (n subunits) + 0.00280616 Adenosylcobalamin + 0.427934 L-alanine + 0.00280616 S-Adenosyl-L-methionine + 0.246697 L-arginine + 0.200831 L-asparagine + 0.200831 L-aspartate + 40.1102 ATP + 0.00280616 Biotin + 0.00280616 calcium(2+) + 0.00280616 Chloride + 0.0311453 cardiolipin (tetraoctadecanoyl, n-C18:0) + 0.00280616 CoA + 0.00280616 Co2+ + 0.0250106 core oligosaccharide lipid A + 0.0841036 CTP + 0.00280616 Cu2+ + 0.0761465 L-cysteine + 0.0114691 dATP + 0.0205675 dCTP + 0.0205675 dGTP + DNA replication + 0.0114691 dTTP + 0.00280616 FAD + 0.00280616 Fe2+ + 0.00280616 Fe3+ + 0.00280616 FMN + 0.219088 L-glutamine + 0.219088 L-glutamate + 0.50987 Glycine + 0.00280616 Reduced glutathione + 0.135407 GTP + 35.5403 H2O + 0.0792636 L-histidine + 0.241799 L-isoleucine + 0.00280616 potassium + 0.375389 L-leucine + 0.285438 L-lysine + 0.127801 L-methionine + 0.00280616 magnesium + 0.00280616 Mn2+ + 0.00280616 Menaquinone 8 + 0.00280616 NAD+ + 0.00280616 NADP+ + 0.0311453 phosphatidylethanolamine (dioctadecanoyl, n-C18:0) + 0.0311453 Phosphatidylglycerol (dioctadecanoyl, n-C18:0) + 0.154519 L-phenylalanine + 0.00280616 Protoheme + 0.184355 L-proline + Protein biosynthesis + 0.00280616 Putrescine + 0.00280616 Pyridoxal 5-phosphate + 0.00280616 Ubiquinone-8 + 0.00280616 Riboflavin + RNA transcription + 0.179456 L-serine + 0.00280616 Siroheme + 0.00280616 sulfate + 0.00280616 Spermidine + 0.00280616 5,6,7,8-Tetrahydrofolate + 0.00280616 Thiamine diphosphate + 0.211073 L-threonine + 0.0472019 L-tryptophan + 0.120677 L-tyrosine + 0.00280616 UDP-N-acetyl-alpha-D-glucosamine(2-) + 0.0250106 Undecaprenyl diphosphate + 0.0908319 UTP + 0.352233 L-valine + 0.00280616 Zinc => 0.0250106 Peptidoglycan polymer (n-1 subunits) + 40 ADP + 0.00280616 apoprotein + Produced biomass + 0.00280616 Cobinamide + 0.00280616 5,6-Dimethylbenzimidazole + 40 H+ + 39.9972 phosphate + 0.484591 Diphosphate in the cytosol. bio1, no gene assigned.
- Reduced FMN + methanesulfonate + O2 => formaldehyde + FMN + H2O + H+ + Sulfite in the cytosol. FMNH2-dependent monooxygenase (methanesulfonate) (EC 1.14.14.34, 1.14.14.5, 1.14.14.), encoded by Pseudomonas_A_stutzeri_MAG_01__testmultiplegenomes.RAST.CDS.1881.
- ethanesulfonate + Reduced FMN + O2 => Acetaldehyde + FMN + H2O + H+ + Sulfite in the cytosol. FMNH2-dependent monooxygenase (ethanesulfonate), encoded by Pseudomonas_A_stutzeri_MAG_01__testmultiplegenomes.RAST.CDS.1881.
- butanesulfonate + Reduced FMN + O2 => Butanal + FMN + H2O + H+ + Sulfite in the cytosol. FMNH2-dependent monooxygenase (butanesulfonate) (EC 1.14.14.5), encoded by Pseudomonas_A_stutzeri_MAG_01__testmultiplegenomes.RAST.CDS.1881.
- Reduced FMN + O2 + sulfoacetate => FMN + glyoxylate + H2O + H+ + Sulfite in the cytosol. FMNH2-dependent monooxygenase (sulfoacetate), encoded by Pseudomonas_A_stutzeri_MAG_01__testmultiplegenomes.RAST.CDS.1881.
- FADH2 + 2 Fe3+ => FAD + 2 Fe2+ + 2 H+ in the cytosol. Fe(III) reduction, no gene assigned.
- Reduced ferredoxin + NADP+ <=> Oxidized ferredoxin + H+ + NADPH in the cytosol. ferredoxin oxidoreductase, encoded by Pseudomonas_A_stutzeri_MAG_01__testmultiplegenomes.RAST.CDS.4632 or Pseudomonas_A_stutzeri_MAG_01__testmultiplegenomes.RAST.CDS.2415.
- Hydrogen [cytosol] + 2 H+ [cytosol] + Ubiquinone-8 [cytosol] => 2 H+ [extracellular space] + Ubiquinol-8 [cytosol]. hydrogenase (ubiquinone-8: 2 protons), encoded by Pseudomonas_A_stutzeri_MAG_01__testmultiplegenomes.RAST.CDS.4401 or Pseudomonas_A_stutzeri_MAG_01__testmultiplegenomes.RAST.CDS.1128.
- H+ + NADH + Ubiquinone-8 => NAD+ + Ubiquinol-8 in the cytosol. NADH dehydrogenase (ubiquinone-8 ), encoded by Pseudomonas_A_stutzeri_MAG_01__testmultiplegenomes.RAST.CDS.1760 or (Pseudomonas_A_stutzeri_MAG_01__testmultiplegenomes.RAST.CDS.4526 or Pseudomonas_A_stutzeri_MAG_01__testmultiplegenomes.RAST.CDS.3358 or Pseudomonas_A_stutzeri_MAG_01__testmultiplegenomes.RAST.CDS.1400).
- 2-Demethylmenaquinone 8 + H+ + NADH => 2-Demethylmenaquinol 8 + NAD+ in the cytosol. NADH dehydrogenase (demethylmenaquinone-8 & 0 protons), encoded by Pseudomonas_A_stutzeri_MAG_01__testmultiplegenomes.RAST.CDS.1760.
- 2 H+ [cytosol] + Nitrate [cytosol] + Ubiquinol-8 [cytosol] => H2O [cytosol] + 2 H+ [extracellular space] + Nitrite [cytosol] + Ubiquinone-8 [cytosol]. Nitrate reductase (Ubiquinol-8), encoded by (Pseudomonas_A_stutzeri_MAG_01__testmultiplegenomes.RAST.CDS.489 and (Pseudomonas_A_stutzeri_MAG_01__testmultiplegenomes.RAST.CDS.1652 or Pseudomonas_A_stutzeri_MAG_01__testmultiplegenomes.RAST.CDS.488)) or (Pseudomonas_A_stutzeri_MAG_01__testmultiplegenomes.RAST.CDS.2375 and Pseudomonas_A_stutzeri_MAG_01__testmultiplegenomes.RAST.CDS.2374 and Pseudomonas_A_stutzeri_MAG_01__testmultiplegenomes.RAST.CDS.2376 and Pseudomonas_A_stutzeri_MAG_01__testmultiplegenomes.RAST.CDS.2373) or Pseudomonas_A_stutzeri_MAG_01__testmultiplegenomes.RAST.CDS.3396.
- 5 H+ + 3 NADH + Nitrite => 2 H2O + 3 NAD+ + Ammonium in the cytosol. nitrite Reductase (NADH) (EC 1.7.1.15, 1.7.1.4), encoded by Pseudomonas_A_stutzeri_MAG_01__testmultiplegenomes.RAST.CDS.3396 and (Pseudomonas_A_stutzeri_MAG_01__testmultiplegenomes.RAST.CDS.2528 or Pseudomonas_A_stutzeri_MAG_01__testmultiplegenomes.RAST.CDS.3395) and (Pseudomonas_A_stutzeri_MAG_01__testmultiplegenomes.RAST.CDS.3394 or Pseudomonas_A_stutzeri_MAG_01__testmultiplegenomes.RAST.CDS.3564 or Pseudomonas_A_stutzeri_MAG_01__testmultiplegenomes.RAST.CDS.2529).
- 5 H+ + 3 NADPH + Nitrite => 2 H2O + 3 NADP+ + Ammonium in the cytosol. Nitrite reductase (NADP) (EC 1.7.1.4), encoded by (Pseudomonas_A_stutzeri_MAG_01__testmultiplegenomes.RAST.CDS.2528 or Pseudomonas_A_stutzeri_MAG_01__testmultiplegenomes.RAST.CDS.3395) or (Pseudomonas_A_stutzeri_MAG_01__testmultiplegenomes.RAST.CDS.3394 or Pseudomonas_A_stutzeri_MAG_01__testmultiplegenomes.RAST.CDS.2529 or Pseudomonas_A_stutzeri_MAG_01__testmultiplegenomes.RAST.CDS.3564).
- ATP + Diphosphate => ADP + triphosphate(5-) in the cytosol. polyphosphate kinase, encoded by Pseudomonas_A_stutzeri_MAG_01__testmultiplegenomes.RAST.CDS.4159.
- ATP + phosphate <=> ADP + Diphosphate in the cytosol. polyphosphate kinase, encoded by Pseudomonas_A_stutzeri_MAG_01__testmultiplegenomes.RAST.CDS.4159.
- H+ + Menaquinone 8 + NADH => Menaquinol 8 + NAD+ in the cytosol. NADH dehydrogenase (menaquinone-8 & 0 protons), encoded by Pseudomonas_A_stutzeri_MAG_01__testmultiplegenomes.RAST.CDS.1760.
- 2 H+ [cytosol] + Menaquinol 8 [cytosol] + Nitrate [cytosol] => H2O [cytosol] + 2 H+ [extracellular space] + Menaquinone 8 [cytosol] + Nitrite [cytosol]. Nitrate reductase (Menaquinol-8), encoded by (Pseudomonas_A_stutzeri_MAG_01__testmultiplegenomes.RAST.CDS.2373 and Pseudomonas_A_stutzeri_MAG_01__testmultiplegenomes.RAST.CDS.2376 and Pseudomonas_A_stutzeri_MAG_01__testmultiplegenomes.RAST.CDS.2375 and Pseudomonas_A_stutzeri_MAG_01__testmultiplegenomes.RAST.CDS.2374) or Pseudomonas_A_stutzeri_MAG_01__testmultiplegenomes.RAST.CDS.3396 or (Pseudomonas_A_stutzeri_MAG_01__testmultiplegenomes.RAST.CDS.2529 or Pseudomonas_A_stutzeri_MAG_01__testmultiplegenomes.RAST.CDS.3564 or Pseudomonas_A_stutzeri_MAG_01__testmultiplegenomes.RAST.CDS.3394).

Genes: Pseudomonas_A_stutzeri_MAG_01__testmultiplegenomes.RAST.CDS.3832, Pseudomonas_A_stutzeri_MAG_01__testmultiplegenomes.RAST.CDS.3831, Pseudomonas_A_stutzeri_MAG_01__testmultiplegenomes.RAST.CDS.3836, Pseudomonas_A_stutzeri_MAG_01__testmultiplegenomes.RAST.CDS.3833, Pseudomonas_A_stutzeri_MAG_01__testmultiplegenomes.RAST.CDS.3835, Pseudomonas_A_stutzeri_MAG_01__testmultiplegenomes.RAST.CDS.3829, Pseudomonas_A_stutzeri_MAG_01__testmultiplegenomes.RAST.CDS.3837, Pseudomonas_A_stutzeri_MAG_01__testmultiplegenomes.RAST.CDS.3834, Pseudomonas_A_stutzeri_MAG_01__testmultiplegenomes.RAST.CDS.3830, Pseudomonas_A_stutzeri_MAG_01__testmultiplegenomes.RAST.CDS.4142, Pseudomonas_A_stutzeri_MAG_01__testmultiplegenomes.RAST.CDS.3865, Pseudomonas_A_stutzeri_MAG_01__testmultiplegenomes.RAST.CDS.4143, Pseudomonas_A_stutzeri_MAG_01__testmultiplegenomes.RAST.CDS.3862, Pseudomonas_A_stutzeri_MAG_01__testmultiplegenomes.RAST.CDS.3864, Pseudomonas_A_stutzeri_MAG_01__testmultiplegenomes.RAST.CDS.3893, Pseudomonas_A_stutzeri_MAG_01__testmultiplegenomes.RAST.CDS.4362, Pseudomonas_A_stutzeri_MAG_01__testmultiplegenomes.RAST.CDS.749, Pseudomonas_A_stutzeri_MAG_01__testmultiplegenomes.RAST.CDS.750, Pseudomonas_A_stutzeri_MAG_01__testmultiplegenomes.RAST.CDS.4361, Pseudomonas_A_stutzeri_MAG_01__testmultiplegenomes.RAST.CDS.4360, Pseudomonas_A_stutzeri_MAG_01__testmultiplegenomes.RAST.CDS.748, Pseudomonas_A_stutzeri_MAG_01__testmultiplegenomes.RAST.CDS.4359, Pseudomonas_A_stutzeri_MAG_01__testmultiplegenomes.RAST.CDS.747, Pseudomonas_A_stutzeri_MAG_01__testmultiplegenomes.RAST.CDS.1881, Pseudomonas_A_stutzeri_MAG_01__testmultiplegenomes.RAST.CDS.4632, Pseudomonas_A_stutzeri_MAG_01__testmultiplegenomes.RAST.CDS.2415, Pseudomonas_A_stutzeri_MAG_01__testmultiplegenomes.RAST.CDS.4401, Pseudomonas_A_stutzeri_MAG_01__testmultiplegenomes.RAST.CDS.1128, Pseudomonas_A_stutzeri_MAG_01__testmultiplegenomes.RAST.CDS.1760, Pseudomonas_A_stutzeri_MAG_01__testmultiplegenomes.RAST.CDS.4526, Pseudomonas_A_stutzeri_MAG_01__testmultiplegenomes.RAST.CDS.3358, Pseudomonas_A_stutzeri_MAG_01__testmultiplegenomes.RAST.CDS.1400, Pseudomonas_A_stutzeri_MAG_01__testmultiplegenomes.RAST.CDS.489, Pseudomonas_A_stutzeri_MAG_01__testmultiplegenomes.RAST.CDS.1652, Pseudomonas_A_stutzeri_MAG_01__testmultiplegenomes.RAST.CDS.488, Pseudomonas_A_stutzeri_MAG_01__testmultiplegenomes.RAST.CDS.2375, Pseudomonas_A_stutzeri_MAG_01__testmultiplegenomes.RAST.CDS.2374, Pseudomonas_A_stutzeri_MAG_01__testmultiplegenomes.RAST.CDS.2376, Pseudomonas_A_stutzeri_MAG_01__testmultiplegenomes.RAST.CDS.2373, Pseudomonas_A_stutzeri_MAG_01__testmultiplegenomes.RAST.CDS.3396, Pseudomonas_A_stutzeri_MAG_01__testmultiplegenomes.RAST.CDS.2529, Pseudomonas_A_stutzeri_MAG_01__testmultiplegenomes.RAST.CDS.3564, Pseudomonas_A_stutzeri_MAG_01__testmultiplegenomes.RAST.CDS.3394, Pseudomonas_A_stutzeri_MAG_01__testmultiplegenomes.RAST.CDS.2528, Pseudomonas_A_stutzeri_MAG_01__testmultiplegenomes.RAST.CDS.3395, Pseudomonas_A_stutzeri_MAG_01__testmultiplegenomes.RAST.CDS.4159